Pathway: Metabolic pathways - Cytobacillus firmus (part 5 of 9)
KEGG pathway cfir01100
Organism: Cytobacillus firmus (Prokaryotes > Bacteria > Bacilli > Cytobacillus)
Derived from the reference map by orthology, which does not show that the pathway is active here.

[Phenylacetate degradation, phenylaxetate => acetyl-CoA/succinyl-CoA (module M00878, partly present)]
3) 2-(1,2-Epoxy-1,2-dihydrophenyl)acetyl-CoA <=> 2-Oxepin-2(3H)-ylideneacetyl-CoA (R09837, EC 5.3.3.18). Catalysed by 2-(1,2-epoxy-1,2-dihydrophenyl)acetyl-CoA isomerase: NAF01_10750.
4) 2-Oxepin-2(3H)-ylideneacetyl-CoA <=> 3-Oxo-5,6-dehydrosuberyl-CoA semialdehyde. Reaction R09836. No gene is listed for this step.
5) 3-Oxo-5,6-dehydrosuberyl-CoA semialdehyde <=> 3-Oxo-5,6-dehydrosuberyl-CoA. Reaction R09820. No gene is listed for this step.
6) 3-Oxo-5,6-dehydrosuberyl-CoA <=> 5-Carboxy-2-pentenoyl-CoA. 3-Oxo-5,6-dehydrosuberyl-CoA + CoA <=> 5-Carboxy-2-pentenoyl-CoA + Acetyl-CoA (R09839, EC 2.3.1.223). Catalysed by 2-(1,2-epoxy-1,2-dihydrophenyl)acetyl-CoA isomerase: NAF01_10750.
7) 5-Carboxy-2-pentenoyl-CoA <=> (3S)-3-Hydroxyadipyl-CoA. 5-Carboxy-2-pentenoyl-CoA + H2O <=> (3S)-3-Hydroxyadipyl-CoA (R06942, EC 4.2.1.17). Catalysed by enoyl-CoA hydratase: NAF01_10745.
8) (3S)-3-Hydroxyadipyl-CoA <=> 3-Oxoadipyl-CoA. (3S)-3-Hydroxyadipyl-CoA + NAD+ <=> 3-Oxoadipyl-CoA + NADH + H+ (R06941, EC 1.1.1.157). Catalysed by 3-hydroxybutyryl-CoA dehydrogenase: NAF01_10755, NAF01_12785, NAF01_23095, NAF01_24020.
9) 3-Oxoadipyl-CoA <=> Succinyl-CoA. Succinyl-CoA + Acetyl-CoA <=> CoA + 3-Oxoadipyl-CoA (R00829, EC 2.3.1.16). Catalysed by acetyl-CoA acyltransferase: NAF01_15945, NAF01_21620.

[Cobalamin biosynthesis, aerobic, uroporphyrinogen III => precorrin 2 => cobyrinate a,c-diamide (module M00925, partly present)]
1) Uroporphyrinogen III <=> Precorrin 2. Reaction R03194 (cobA), as in step 6 of module M00846.
2) Precorrin 2 <=> Precorrin 3A. S-Adenosyl-L-methionine + Precorrin 2 <=> S-Adenosyl-L-homocysteine + Precorrin 3A + H+ (R03948, EC 2.1.1.130). Catalysed by precorrin-2/cobalt-factor-2 C20-methyltransferase: cobI.
3) Precorrin 3A <=> Precorrin 3B. Reaction R05217. No gene is listed for this step.
4) Precorrin 3B <=> Precorrin 4. Reaction R05180. No gene is listed for this step.
5) Precorrin 4 <=> Precorrin 5. S-Adenosyl-L-methionine + Precorrin 4 <=> S-Adenosyl-L-homocysteine + Precorrin 5 (R05181, EC 2.1.1.133). Catalysed by precorrin-4/cobalt-precorrin-4 C11-methyltransferase: cobM.
6) Precorrin 5 <=> Precorrin 6X. Reaction R05219. No gene is listed for this step.
7) Precorrin 6X <=> Precorrin 6Y. Precorrin 6Y + NADP+ <=> Precorrin 6X + NADPH + H+ (R05150, EC 1.3.1.54). Catalysed by precorrin-6A/cobalt-precorrin-6A reductase: cobK.
8) Precorrin 6Y <=> Precorrin 8X. 2 S-Adenosyl-L-methionine + Precorrin 6Y <=> 2 S-Adenosyl-L-homocysteine + Precorrin 8X + CO2 (R05149, EC 2.1.1.132). Catalysed by precorrin-6B C5,15-methyltransferase / cobalt-precorrin-6B C5,C15-methyltransferase: cbiE.
9) Precorrin 8X <=> Hydrogenobyrinate (R05177, EC 5.4.99.61). Catalysed by precorrin-8X/cobalt-precorrin-8 methylmutase: NAF01_13975.
10) Hydrogenobyrinate <=> Hydrogenobyrinate a,c diamide. Hydrogenobyrinate + 2 L-Glutamine + 2 ATP + 2 H2O <=> Hydrogenobyrinate a,c diamide + 2 Orthophosphate + 2 L-Glutamate + 2 ADP (R05224, EC 6.3.5.9). Catalysed by cobyrinic acid a,c-diamide synthase: NAF01_13945.
11) Hydrogenobyrinate a,c diamide <=> Cob(II)yrinate a,c diamide. Reaction R05227. No gene is listed for this step.

[Methylcitrate cycle (module M00982, partly present)]
1) Oxaloacetate + Propanoyl-CoA <=> 2-Methylcitrate. 2-Methylcitrate + CoA <=> Propanoyl-CoA + Oxaloacetate + H2O (R00931, EC 2.3.3.5). Catalysed by 2-methylcitrate synthase: citZ.
2) 2-Methylcitrate <=> 2-Methyl-trans-aconitate. Reaction R11263. No gene is listed for this step.
3) 2-Methyl-trans-aconitate <=> (Z)-But-2-ene-1,2,3-tricarboxylate. Reaction R11264. No gene is listed for this step.
4) (Z)-But-2-ene-1,2,3-tricarboxylate <=> (2S,3R)-3-Hydroxybutane-1,2,3-tricarboxylate. (2S,3R)-3-Hydroxybutane-1,2,3-tricarboxylate <=> (Z)-But-2-ene-1,2,3-tricarboxylate + H2O (R04425, EC 4.2.1.99). Catalysed by aconitate hydratase A / 2-methylisocitrate dehydratase: acnA.
5) (2S,3R)-3-Hydroxybutane-1,2,3-tricarboxylate <=> Succinate. (2S,3R)-3-Hydroxybutane-1,2,3-tricarboxylate <=> Pyruvate + Succinate (R00409, EC 4.1.3.30). Catalysed by isocitrate/methylisocitrate lyase: aceA.
6) Succinate <=> Fumarate. Reaction R02164 (sdhA, sdhB, NAF01_19700), as in step 8 of module M00009.
7) Fumarate <=> (S)-Malate. Reaction R01082 (NAF01_05395, fumC), as in step 9 of module M00009.
8) (S)-Malate <=> Oxaloacetate. Reaction R00342 (mdh), as in step 10 of module M00009. Alternatively: Reaction R00361 (NAF01_24490), as in step 10 of module M00009.

[De novo pyrimidine biosynthesis, glutamine (+ PRPP) => UMP (module M00051, partly present)]
1) L-Glutamine <=> Carbamoyl phosphate. 2 ATP + L-Glutamine + HCO3- + H2O <=> 2 ADP + Orthophosphate + L-Glutamate + Carbamoyl phosphate (R00575, EC 6.3.5.5). Catalysed by carbamoyl-phosphate synthase large subunit: NAF01_07125, carB (NAF01_08855); carbamoyl-phosphate synthase small subunit: NAF01_07120, NAF01_08850.
2) Carbamoyl phosphate <=> N-Carbamoyl-L-aspartate. Carbamoyl phosphate + L-Aspartate <=> Orthophosphate + N-Carbamoyl-L-aspartate (R01397, EC 2.1.3.2). Catalysed by aspartate carbamoyltransferase catalytic subunit: NAF01_08840.
3) N-Carbamoyl-L-aspartate <=> (S)-Dihydroorotate. (S)-Dihydroorotate + H2O <=> N-Carbamoyl-L-aspartate (R01993, EC 3.5.2.3). Catalysed by dihydroorotase: NAF01_08845.
4) (S)-Dihydroorotate <=> Orotate. (S)-Dihydroorotate + NAD+ <=> Orotate + H+ + NADH (R01869, EC 1.3.1.14). Catalysed by dihydroorotate dehydrogenase electron transfer subunit: NAF01_08860; dihydroorotate dehydrogenase (NAD+) catalytic subunit: NAF01_08865.
5) Orotate + 5-Phospho-alpha-D-ribose 1-diphosphate <=> Orotidine 5'-phosphate. Orotidine 5'-phosphate + Diphosphate <=> Orotate + 5-Phospho-alpha-D-ribose 1-diphosphate (R01870, EC 2.4.2.10). Catalysed by orotate phosphoribosyltransferase: pyrE (NAF01_08875).
6) Orotidine 5'-phosphate <=> UMP. Orotidine 5'-phosphate <=> UMP + CO2 (R00965, EC 4.1.1.23). Catalysed by orotidine-5'-phosphate decarboxylase: pyrF (NAF01_08870).

[Adenine ribonucleotide degradation, AMP => Urate (module M00958, partly present)]
1) AMP <=> IMP. Reaction R00181. No gene is listed for this step.
2) IMP <=> Inosine. IMP + H2O <=> Inosine + Orthophosphate (R01126, EC 3.1.3.5). Catalysed by 5'-nucleotidase: NAF01_02685; 2',3'-cyclic-nucleotide 2'-phosphodiesterase / 3'-nucleotidase / 5'-nucleotidase: NAF01_04870, NAF01_22975.
3) From the substrate of step 1: AMP <=> Adenosine. AMP + H2O <=> Adenosine + Orthophosphate (R00183, EC 3.1.3.5). Catalysed by 5'-nucleotidase: NAF01_02685; 2',3'-cyclic-nucleotide 2'-phosphodiesterase / 3'-nucleotidase / 5'-nucleotidase: NAF01_04870, NAF01_22975.
4) Adenosine <=> Inosine. Adenosine + H2O <=> Inosine + Ammonia (R01560, EC 3.5.4.4). Catalysed by adenosine deaminase: add (NAF01_09980); purine-nucleoside/S-methyl-5'-thioadenosine phosphorylase / adenosine deaminase: pgeF.
5) Inosine <=> Hypoxanthine. Inosine + Orthophosphate <=> Hypoxanthine + alpha-D-Ribose 1-phosphate (R01863, EC 2.4.2.1). Catalysed by purine-nucleoside phosphorylase: NAF01_17940; purine-nucleoside phosphorylase: deoD (NAF01_16745); purine-nucleoside/S-methyl-5'-thioadenosine phosphorylase / adenosine deaminase: pgeF.
6) Hypoxanthine <=> Xanthine. Hypoxanthine + NAD+ + H2O <=> Xanthine + NADH + H+ (R01768, EC 1.17.1.4). Catalysed by xanthine dehydrogenase molybdenum-binding subunit: NAF01_11030, NAF01_14300.
7) Xanthine <=> Urate. Xanthine + NAD+ + H2O <=> Urate + NADH + H+ (R02103, EC 1.17.1.4). Catalysed by xanthine dehydrogenase molybdenum-binding subunit: NAF01_11030, NAF01_14300.

[NAD biosynthesis, tryptophan => quinolinate => NAD (module M00912, partly present)]
1) L-Tryptophan <=> L-Formylkynurenine. L-Tryptophan + Oxygen <=> L-Formylkynurenine (R00678, EC 1.13.11.11). Catalysed by tryptophan 2,3-dioxygenase: kynA (NAF01_04280).
2) L-Formylkynurenine <=> L-Kynurenine. L-Formylkynurenine + H2O <=> Formate + L-Kynurenine (R01959, EC 3.5.1.9). Catalysed by arylformamidase: kynB (NAF01_04275).
3) L-Kynurenine <=> 3-Hydroxy-L-kynurenine. Reaction R01960. No gene is listed for this step.
4) 3-Hydroxy-L-kynurenine <=> 3-Hydroxyanthranilate. 3-Hydroxy-L-kynurenine + H2O <=> 3-Hydroxyanthranilate + L-Alanine (R02668, EC 3.7.1.3). Catalysed by kynureninase: kynU (NAF01_04270).
5) 3-Hydroxyanthranilate <=> 2-Amino-3-carboxymuconate semialdehyde. Reaction R02665. No gene is listed for this step.
6) 2-Amino-3-carboxymuconate semialdehyde <=> Quinolinate. Quinolinate + H2O <=> 2-Amino-3-carboxymuconate semialdehyde (R04293). Non-enzymatic.
7) Quinolinate <=> Nicotinate D-ribonucleotide. Reaction R03348 (nadC), as in step 3 of module M00115.
8) Nicotinate D-ribonucleotide <=> Deamino-NAD+. Reaction R03005 (NAF01_18975), as in step 4 of module M00115.
9) Deamino-NAD+ <=> NAD+. Reaction R00189 (nadE), as in step 5 of module M00115.

[Semi-phosphorylative Entner-Doudoroff pathway, gluconate => glycerate-3P (module M00308, partly present)]
1) D-Gluconic acid <=> 2-Dehydro-3-deoxy-D-gluconate. Reaction R01538. No gene is listed for this step.
2) 2-Dehydro-3-deoxy-D-gluconate <=> 2-Dehydro-3-deoxy-6-phospho-D-gluconate. ATP + 2-Dehydro-3-deoxy-D-gluconate <=> ADP + 2-Dehydro-3-deoxy-6-phospho-D-gluconate (R01541, EC 2.7.1.45). Catalysed by 2-dehydro-3-deoxygluconokinase: NAF01_02045, NAF01_22325.
3) 2-Dehydro-3-deoxy-6-phospho-D-gluconate <=> D-Glyceraldehyde 3-phosphate + Pyruvate (R05605, EC 4.1.2.14). Catalysed by 2-dehydro-3-deoxyphosphogluconate aldolase / (4S)-4-hydroxy-2-oxoglutarate aldolase: NAF01_02060, NAF01_22320.
4) D-Glyceraldehyde 3-phosphate <=> 3-Phospho-D-glyceroyl phosphate. Reaction R01061 (gap, NAF01_19875), as in step 6 of module M00001. Alternatively: Reaction R01063 (NAF01_19875), as in step 6 of module M00001.
5) 3-Phospho-D-glyceroyl phosphate <=> 3-Phospho-D-glycerate. Reaction R01512 (NAF01_21895), as in step 7 of module M00001.

[Pyrimidine deoxyribonucleotide biosynthesis, UDP => dTTP (module M00938, partly present)]
1) UDP <=> dUDP. Reaction R02018 (NAF01_16385, NAF01_18395, NAF01_16380), as in step 7 of module M00053.
2) dUDP <=> dUTP. Reaction R02331 (ndk), as in step 8 of module M00053.
3) dUTP <=> dUMP. Reaction R02100. No gene is listed for this step.
4) dUMP <=> dTMP. dUMP + 5,10-Methylenetetrahydrofolate <=> Dihydrofolate + dTMP (R02101, EC 2.1.1.45). Catalysed by thymidylate synthase: NAF01_16945.
5) dTMP <=> dTDP. ATP + dTMP <=> ADP + dTDP (R02094, EC 2.7.4.9). Catalysed by dTMP kinase: tmk (NAF01_00195).
6) dTDP <=> dTTP. ATP + dTDP <=> ADP + dTTP (R02093, EC 2.7.4.6). Catalysed by nucleoside-diphosphate kinase: ndk.

[Pyrimidine degradation, uracil => beta-alanine, thymine => 3-aminoisobutanoate (module M00046, partly present)]
1) Uracil <=> 5,6-Dihydrouracil. Reaction R00978 or R00977. No gene is listed for this step.
2) 5,6-Dihydrouracil <=> 3-Ureidopropionate. 5,6-Dihydrouracil + H2O <=> 3-Ureidopropionate (R02269, EC 3.5.2.2). Catalysed by dihydropyrimidinase: allB (NAF01_11060).
3) 3-Ureidopropionate <=> beta-Alanine. 3-Ureidopropionate + H2O <=> beta-Alanine + CO2 + Ammonia (R00905, EC 3.5.1.6). Catalysed by beta-ureidopropionase / N-carbamoyl-L-amino-acid hydrolase: NAF01_23345.
4) New starting compound: Thymine <=> (R)-5,6-Dihydrothymine. Reaction R01415 or R11026. No gene is listed for this step.
5) (R)-5,6-Dihydrothymine <=> (R)-3-Ureidoisobutyrate. (R)-5,6-Dihydrothymine + H2O <=> (R)-3-Ureidoisobutyrate (R03055, EC 3.5.2.2). Catalysed by dihydropyrimidinase: allB.
6) (R)-3-Ureidoisobutyrate <=> (R)-3-Amino-2-methylpropanoate. (R)-3-Ureidoisobutyrate + H2O <=> (R)-3-Amino-2-methylpropanoate + CO2 + Ammonia (R04666, EC 3.5.1.6). Catalysed by beta-ureidopropionase / N-carbamoyl-L-amino-acid hydrolase: NAF01_23345.

[Tyrosine degradation, tyrosine => homogentisate (module M00044, partly present)]
1) L-Tyrosine <=> 3-(4-Hydroxyphenyl)pyruvate. L-Tyrosine + 2-Oxoglutarate <=> 3-(4-Hydroxyphenyl)pyruvate + L-Glutamate (R00734, EC 2.6.1.1, 2.6.1.9). Catalysed by aspartate aminotransferase: NAF01_17400; histidinol-phosphate aminotransferase: hisC. Alternatively: L-Tyrosine + H2O + Oxygen <=> 3-(4-Hydroxyphenyl)pyruvate + Ammonia + Hydrogen peroxide (R00729, EC 1.4.3.2). Catalysed by L-amino-acid oxidase: NAF01_15125.
2) 3-(4-Hydroxyphenyl)pyruvate <=> Homogentisate. 3-(4-Hydroxyphenyl)pyruvate + Oxygen <=> Homogentisate + CO2 (R02521, EC 1.13.11.27). Catalysed by 4-hydroxyphenylpyruvate dioxygenase: hppD (NAF01_10835).
3) Homogentisate <=> 4-Maleylacetoacetate. Homogentisate + Oxygen <=> 4-Maleylacetoacetate (R02519, EC 1.13.11.5). Catalysed by homogentisate 1,2-dioxygenase: NAF01_10855.
4) 4-Maleylacetoacetate <=> 4-Fumarylacetoacetate. Reaction R03181. No gene is listed for this step.
5) 4-Fumarylacetoacetate <=> Acetoacetate + Fumarate. Reaction R01364. No gene is listed for this step.

[Guanine ribonucleotide degradation, GMP => Urate (module M00959, partly present)]
1) GMP <=> Guanosine. GMP + H2O <=> Guanosine + Orthophosphate (R01227, EC 3.1.3.5). Catalysed by 5'-nucleotidase: NAF01_02685; 2',3'-cyclic-nucleotide 2'-phosphodiesterase / 3'-nucleotidase / 5'-nucleotidase: NAF01_04870, NAF01_22975.
2) Guanosine <=> Guanine. Guanosine + Orthophosphate <=> Guanine + alpha-D-Ribose 1-phosphate (R02147, EC 2.4.2.1). Catalysed by purine-nucleoside phosphorylase: NAF01_17940; purine-nucleoside phosphorylase: deoD; purine-nucleoside/S-methyl-5'-thioadenosine phosphorylase / adenosine deaminase: pgeF.
3) Guanine <=> Xanthine. Guanine + H2O <=> Xanthine + Ammonia (R01676, EC 3.5.4.3). Catalysed by guanine deaminase: NAF01_15105, guaD (NAF01_24550).
4) Xanthine <=> Urate. Reaction R02103 (NAF01_11030, NAF01_14300), as in step 7 of module M00958.

[Phenylalanine biosynthesis, chorismate => phenylpyruvate => phenylalanine (module M00024, partly present)]
1) Chorismate <=> Prephenate (R01715, EC 5.4.99.5). Catalysed by chorismate mutase: aroH (NAF01_17545); chorismate mutase: NAF01_19405; 3-deoxy-7-phosphoheptulonate synthase / chorismate mutase: NAF01_20230.
2) Prephenate <=> Phenylpyruvate. Prephenate <=> Phenylpyruvate + H2O + CO2 (R01373, EC 4.2.1.51, 4.2.1.91). Catalysed by cyclohexadienyl dehydratase: NAF01_14045; prephenate dehydratase: pheA (NAF01_19400).
3) Phenylpyruvate <=> L-Phenylalanine. L-Phenylalanine + 2-Oxoglutarate <=> Phenylpyruvate + L-Glutamate (R00694, EC 2.6.1.1, 2.6.1.9). Catalysed by aspartate aminotransferase: NAF01_17400; histidinol-phosphate aminotransferase: hisC.

[Biotin biosynthesis, pimeloyl-ACP/CoA => biotin (module M00123, partly present)]
1) Pimeloyl-[acyl-carrier protein] <=> 8-Amino-7-oxononanoate. Reaction R10124. No gene is listed for this step.
2) New starting compound: Pimeloyl-CoA <=> 8-Amino-7-oxononanoate. Reaction R03210. No gene is listed for this step.
3) 8-Amino-7-oxononanoate <=> 7,8-Diaminononanoate. Reaction R03231. No gene is listed for this step.
* Alternative to step 3: 8-Amino-7-oxononanoate <=> 7,8-Diaminononanoate. L-Lysine + 8-Amino-7-oxononanoate <=> L-2-Aminoadipate 6-semialdehyde + 7,8-Diaminononanoate (R10699, EC 2.6.1.105). Catalysed by lysine---8-amino-7-oxononanoate aminotransferase: bioA (NAF01_14655).
4) 7,8-Diaminononanoate <=> Dethiobiotin. ATP + 7,8-Diaminononanoate + CO2 <=> ADP + Orthophosphate + Dethiobiotin (R03182, EC 6.3.3.3). Catalysed by dethiobiotin synthetase: bioD (NAF01_14660).
5) Dethiobiotin <=> Biotin. Dethiobiotin + Sulfur donor + 2 S-Adenosyl-L-methionine + 2 e- + 2 H+ <=> Biotin + 2 L-Methionine + 2 5'-Deoxyadenosine (R01078, EC 2.8.1.6). Catalysed by biotin synthase: bioB (NAF01_16375).

[Propanoyl-CoA metabolism, propanoyl-CoA => succinyl-CoA (module M00741, partly present)]
1) Propanoyl-CoA <=> (S)-Methylmalonyl-CoA. ATP + Propanoyl-CoA + HCO3- <=> ADP + Orthophosphate + (S)-Methylmalonyl-CoA (R01859, EC 6.4.1.3). Catalysed by propionyl-CoA carboxylase beta subunit: NAF01_18125.
2) (S)-Methylmalonyl-CoA <=> (R)-Methylmalonyl-CoA. (R)-Methylmalonyl-CoA <=> (S)-Methylmalonyl-CoA (R02765, EC 5.1.99.1). Catalysed by methylmalonyl-CoA/ethylmalonyl-CoA epimerase: mce (NAF01_18130).
3) (R)-Methylmalonyl-CoA <=> Succinyl-CoA (R00833, EC 5.4.99.2). Catalysed by methylmalonyl-CoA mutase: scpA (NAF01_18175), NAF01_18180.

[Denitrification, nitrate => nitrogen (module M00529, partly present)]
1) Nitrate <=> Nitrite. Nitrite + Acceptor + H2O <=> Nitrate + Reduced acceptor (R00798, EC 1.7.99.-). Catalysed by nitrate reductase / nitrite oxidoreductase, alpha subunit: NAF01_15505; nitrate reductase / nitrite oxidoreductase, beta subunit: narH (NAF01_15500); assimilatory nitrate reductase catalytic subunit: NAF01_16195; nitrate reductase gamma subunit: narI (NAF01_15490).
2) Nitrite <=> Nitric oxide. Nitric oxide + H2O + Ferricytochrome c <=> Nitrite + Ferrocytochrome c + H+ (R00783, EC 1.7.2.1). Catalysed by nitrite reductase (NO-forming): NAF01_12180. Alternatively: Nitric oxide + H2O + Oxidized azurin <=> Nitrite + Reduced azurin + H+ (R00785, EC 1.7.2.1). Catalysed by nitrite reductase (NO-forming): NAF01_12180.
3) Nitric oxide <=> Nitrous oxide. Reaction R00294. No gene is listed for this step.
4) Nitrous oxide <=> Nitrogen. Reaction R02804. No gene is listed for this step.

[Isoleucine biosynthesis, pyruvate => 2-oxobutanoate (module M00535, partly present)]
1) Pyruvate <=> (R)-2-Methylmalate. Reaction R07399. No gene is listed for this step.
2) (R)-2-Methylmalate <=> 2-Methylmaleate. (R)-2-Methylmalate <=> 2-Methylmaleate + H2O (R03896, EC 4.2.1.35). Catalysed by 3-isopropylmalate/(R)-2-methylmalate dehydratase large subunit: leuC, NAF01_12640; 3-isopropylmalate/(R)-2-methylmalate dehydratase small subunit: leuD.
3) 2-Methylmaleate <=> D-erythro-3-Methylmalate. 2-Methylmaleate + H2O <=> D-erythro-3-Methylmalate (R03898, EC 4.2.1.35). Catalysed by 3-isopropylmalate/(R)-2-methylmalate dehydratase large subunit: leuC, NAF01_12640; 3-isopropylmalate/(R)-2-methylmalate dehydratase small subunit: leuD.
4) D-erythro-3-Methylmalate <=> 2-Oxobutanoate. 2-Oxobutanoate + CO2 + NADH + H+ <=> D-erythro-3-Methylmalate + NAD+ (R00994, EC 1.1.1.85). Catalysed by 3-isopropylmalate dehydrogenase: leuB.

[UDP-ManNAc3NAcA biosynthesis, UDP-GlcNAc => UDP-ManNAc3NAcA (module M01035, partly present)]
1) UDP-N-acetyl-alpha-D-glucosamine <=> UDP-N-acetyl-2-amino-2-deoxy-D-glucuronate. UDP-N-acetyl-alpha-D-glucosamine + 2 NAD+ + H2O <=> UDP-N-acetyl-2-amino-2-deoxy-D-glucuronate + 2 NADH + 2 H+ (R00421, EC 1.1.1.136). Catalysed by UDP-N-acetyl-D-glucosamine dehydrogenase: NAF01_22645.
2) UDP-N-acetyl-2-amino-2-deoxy-D-glucuronate <=> UDP-2-acetamido-2-deoxy-alpha-D-ribo-hex-3-uluronate. UDP-N-acetyl-2-amino-2-deoxy-D-glucuronate + NAD+ <=> UDP-2-acetamido-2-deoxy-alpha-D-ribo-hex-3-uluronate + NADH + H+ (R10140, EC 1.1.1.335). Catalysed by UDP-N-acetyl-2-amino-2-deoxyglucuronate dehydrogenase: NAF01_22650.
3) UDP-2-acetamido-2-deoxy-alpha-D-ribo-hex-3-uluronate <=> UDP-2-acetamido-3-amino-2,3-dideoxy-alpha-D-glucuronate. Reaction R10141. No gene is listed for this step.
4) UDP-2-acetamido-3-amino-2,3-dideoxy-alpha-D-glucuronate <=> UDP-2,3-diacetamido-2,3-dideoxy-alpha-D-glucuronate. Reaction R10100. No gene is listed for this step.
5) UDP-2,3-diacetamido-2,3-dideoxy-alpha-D-glucuronate <=> UDP-2,3-diacetamido-2,3-dideoxy-alpha-D-mannuronate (R09600, EC 5.1.3.23). Catalysed by UDP-GlcNAc3NAcA epimerase: wecB (NAF01_22635).

[GDP-D-Rha4N biosynthesis, Fru-6P => GDP-D-Rha4N (module M01006, partly present)]
1) D-Fructose 6-phosphate <=> D-Mannose 6-phosphate. D-Mannose 6-phosphate <=> D-Fructose 6-phosphate (R00772, EC 5.3.1.8). Catalysed by mannose-6-phosphate isomerase: manA (NAF01_22780); mannose-1-phosphate guanylyltransferase / mannose-6-phosphate isomerase: NAF01_22240, NAF01_22845.
2) D-Mannose 6-phosphate <=> D-Mannose 1-phosphate. Reaction R01818. No gene is listed for this step.
3) D-Mannose 1-phosphate <=> GDP-mannose. GTP + D-Mannose 1-phosphate <=> Diphosphate + GDP-mannose (R00885, EC 2.7.7.13). Catalysed by mannose-1-phosphate guanylyltransferase / mannose-6-phosphate isomerase: NAF01_22240, NAF01_22845.
4) GDP-mannose <=> GDP-4-dehydro-6-deoxy-D-mannose. Reaction R00888 (gmd), as in step 1 of module M01016.
5) GDP-4-dehydro-6-deoxy-D-mannose <=> GDP-4-amino-4,6-dideoxy-alpha-D-mannose. Reaction R10460. No gene is listed for this step.

[Serine biosynthesis, glycerate-3P => serine (module M00020, partly present)]
1) 3-Phospho-D-glycerate <=> 3-Phosphonooxypyruvate. 3-Phospho-D-glycerate + NAD+ <=> 3-Phosphonooxypyruvate + NADH + H+ (R01513, EC 1.1.1.95). Catalysed by D-3-phosphoglycerate dehydrogenase / 2-oxoglutarate reductase: NAF01_15290, NAF01_22335, NAF01_23075.
2) 3-Phosphonooxypyruvate <=> O-Phospho-L-serine. O-Phospho-L-serine + 2-Oxoglutarate <=> 3-Phosphonooxypyruvate + L-Glutamate (R04173, EC 2.6.1.52). Catalysed by phosphoserine aminotransferase: serC (NAF01_06680).
3) O-Phospho-L-serine <=> L-Serine. Reaction R00582. No gene is listed for this step.

[Acylglycerol degradation (module M00098, partly present)]
1) Triacylglycerol <=> 1,2-Diacyl-sn-glycerol. Triacylglycerol + H2O <=> 1,2-Diacyl-sn-glycerol + Fatty acid (R02250, EC 3.1.1.3). Catalysed by triacylglycerol lipase: NAF01_14750, NAF01_14755.
2) 1,2-Diacyl-sn-glycerol <=> 1-Acylglycerol. 1,2-Diacyl-sn-glycerol + H2O <=> 1-Acylglycerol + Fatty acid (R02687, EC 3.1.1.3). Catalysed by triacylglycerol lipase: NAF01_14750, NAF01_14755.
3) 1-Acylglycerol <=> Glycerol. Reaction R01351. No gene is listed for this step.

[Galactose degradation, Leloir pathway, galactose => alpha-D-glucose-1P (module M00632, partly present)]
1) D-Galactose <=> alpha-D-Galactose (R10619, EC 5.1.3.3). Catalysed by aldose 1-epimerase: NAF01_13360.
2) alpha-D-Galactose <=> alpha-D-Galactose 1-phosphate. Reaction R01092. No gene is listed for this step.
3) alpha-D-Galactose 1-phosphate + UDP-glucose <=> UDP-alpha-D-galactose + D-Glucose 1-phosphate. Reaction R00955. No gene is listed for this step.
4) UDP-alpha-D-galactose <=> UDP-glucose. UDP-glucose <=> UDP-alpha-D-galactose (R00291, EC 5.1.3.2). Catalysed by UDP-glucose 4-epimerase: galE (NAF01_04180), NAF01_12360, galE (NAF01_20915).

[Glycogen degradation, glycogen => glucose-6P (module M00855, partly present)]
1) Starch <=> D-Glucose 1-phosphate. Starch + Orthophosphate <=> Amylose + D-Glucose 1-phosphate (R02111, EC 2.4.1.1). Catalysed by glycogen phosphorylase: NAF01_20655; pullulanase: pulA (NAF01_17100), pulA (NAF01_20335).
2) D-Glucose 1-phosphate <=> D-Glucose 6-phosphate (R08639, EC 5.4.2.2). Catalysed by phosphoglucomutase: NAF01_06200, NAF01_22835.

[UDP-Xyl/L-Ara biosynthesis, UDP-Glc => UDP-Xyl => UDP-L-Ala (module M00997, partly present)]
1) UDP-glucose <=> UDP-glucuronate. UDP-glucose + H2O + 2 NAD+ <=> UDP-glucuronate + 2 NADH + 2 H+ (R00286, EC 1.1.1.22). Catalysed by UDPglucose 6-dehydrogenase: NAF01_12365, NAF01_21015, NAF01_22850.
2) UDP-glucuronate <=> UDP-D-xylose. UDP-glucuronate <=> UDP-D-xylose + CO2 (R01384, EC 4.1.1.35). Catalysed by UDP-glucuronate decarboxylase: NAF01_12370.
3) UDP-D-xylose <=> UDP-L-arabinose. Reaction R01473. No gene is listed for this step.

[Further reactions]
* 3-Hydroxypropionyl-CoA <=> Propenoyl-CoA. 3-Hydroxypropionyl-CoA <=> Propenoyl-CoA + H2O (R03045, EC 4.2.1.17). Catalysed by enoyl-CoA hydratase: NAF01_10745.
* Catechol <=> 2-Hydroxymuconate semialdehyde. Catechol + Oxygen <=> 2-Hydroxymuconate semialdehyde (R00816, EC 1.13.11.2). Catalysed by catechol 2,3-dioxygenase: NAF01_15250.
* 2-Hydroxymuconate <=> gamma-Oxalocrotonate (R03966, EC 5.3.2.6). Catalysed by 4-oxalocrotonate tautomerase: NAF01_24100.
* 4-Hydroxy-2-oxopentanoate <=> Pyruvate + Acetaldehyde. Acetaldehyde + Pyruvate <=> 4-Hydroxy-2-oxopentanoate (R00750, EC 4.1.3.39). Catalysed by 4-hydroxy 2-oxovalerate aldolase: NAF01_12395.
* Acetaldehyde <=> Acetyl-CoA. Acetaldehyde + CoA + NAD+ <=> Acetyl-CoA + NADH + H+ (R00228, EC 1.2.1.10). Catalysed by acetaldehyde dehydrogenase (acetylating): NAF01_12685.
* 4-Methylcatechol <=> 2-Hydroxy-5-methyl-cis,cis-muconic semialdehyde. 4-Methylcatechol + Oxygen <=> 2-Hydroxy-5-methyl-cis,cis-muconic semialdehyde (R05295, EC 1.13.11.2). Catalysed by catechol 2,3-dioxygenase: NAF01_15250.
* 2-Hydroxy-5-methyl-cis,cis-muconate <=> 2-Oxo-5-methyl-cis-muconate (R05389, EC 5.3.2.6). Catalysed by 4-oxalocrotonate tautomerase: NAF01_24100.
* 3-Oxo-OPC8-CoA <=> OPC6-CoA. OPC6-CoA + Acetyl-CoA <=> CoA + 3-Oxo-OPC8-CoA (R07891, EC 2.3.1.16). Catalysed by acetyl-CoA acyltransferase: NAF01_15945, NAF01_21620.
* 3-Oxo-OPC6-CoA <=> OPC4-CoA. OPC4-CoA + Acetyl-CoA <=> CoA + 3-Oxo-OPC6-CoA (R07895, EC 2.3.1.16). Catalysed by acetyl-CoA acyltransferase: NAF01_15945, NAF01_21620.
* 3-Oxo-OPC4-CoA <=> (+)-7-Isojasmonic acid CoA. (+)-7-Isojasmonic acid CoA + Acetyl-CoA <=> CoA + 3-Oxo-OPC4-CoA (R07899, EC 2.3.1.16). Catalysed by acetyl-CoA acyltransferase: NAF01_15945, NAF01_21620.
* Pyruvate <=> Oxaloacetate. ATP + Pyruvate + HCO3- <=> ADP + Orthophosphate + Oxaloacetate (R00344, EC 6.4.1.1). Catalysed by pyruvate carboxylase: pyc (NAF01_08450).
* (R)-3-Hydroxybutanoyl-CoA <=> Crotonoyl-CoA. (R)-3-Hydroxybutanoyl-CoA <=> Crotonoyl-CoA + H2O (R03027, EC 4.2.1.55). Catalysed by 3-hydroxybutyryl-CoA dehydratase: NAF01_03485, NAF01_19920.
* (2S)-Ethylmalonyl-CoA <=> (2R)-Ethylmalonyl-CoA (R09979, EC 5.1.99.1). Catalysed by methylmalonyl-CoA/ethylmalonyl-CoA epimerase: mce.
* 2-Oxoglutarate <=> L-Glutamate. L-Glutamate + NADP+ + H2O <=> 2-Oxoglutarate + Ammonia + NADPH + H+ (R00248, EC 1.4.1.13, 1.4.1.4). Catalysed by glutamate dehydrogenase (NADP+): gdhA (NAF01_24585); glutamate synthase (NADPH) large chain: NAF01_05825.
* D-Erythrose 4-phosphate + Glycerone phosphate <=> Sedoheptulose 1,7-bisphosphate. Sedoheptulose 1,7-bisphosphate <=> Glycerone phosphate + D-Erythrose 4-phosphate (R01829, EC 4.1.2.13). Catalysed by fructose-bisphosphate aldolase, class II: NAF01_23970.
* trans-Anhydromevalonate 5-phosphate <=> Isopentenyl phosphate. trans-Anhydromevalonate 5-phosphate <=> Isopentenyl phosphate + CO2 (R12895, EC 4.1.1.126). Catalysed by flavin prenyltransferase: NAF01_11070.
* 5-Aminopentanoate <=> 5-Oxopentanoate. 5-Aminopentanoate + 2-Oxoglutarate <=> 5-Oxopentanoate + L-Glutamate (R02274, EC 2.6.1.48). Catalysed by 4-aminobutyrate aminotransferase / (S)-3-amino-2-methylpropionate transaminase / 5-aminovalerate transaminase: gabT (NAF01_16815).
* (S)-2-Hydroxyglutarate <=> 2-Oxoglutarate. (S)-2-Hydroxyglutarate + Quinone <=> 2-Oxoglutarate + Hydroquinone (R12217, EC 1.1.5.13). Catalysed by (S)-2-hydroxyglutarate dehydrogenase: lhgO (NAF01_04525).
* L-2-Aminoadipate <=> 2-Oxoadipate. L-2-Aminoadipate + 2-Oxoglutarate <=> 2-Oxoadipate + L-Glutamate (R01939, EC 2.6.1.39). Catalysed by 2-aminoadipate transaminase: NAF01_03510, NAF01_10055.
* Hydroxypyruvate <=> D-Glycerate. D-Glycerate + NAD+ <=> Hydroxypyruvate + NADH + H+ (R01388, EC 1.1.1.26). Catalysed by glyoxylate reductase: NAF01_21410.
* D-Glycerate <=> 2-Phospho-D-glycerate. D-Glycerate + ATP <=> 2-Phospho-D-glycerate + ADP (R08572, EC 2.7.1.165). Catalysed by glycerate 2-kinase: NAF01_12495.
* Glycolate + Oxygen <=> Glyoxylate + Hydrogen peroxide (R00475, EC 1.1.3.15). Catalysed by glycolate dehydrogenase FAD-linked subunit: NAF01_04515, glcD (NAF01_07775), NAF01_12630, NAF01_16000; glycolate dehydrogenase FAD-binding subunit: NAF01_16010; glycolate dehydrogenase iron-sulfur subunit: NAF01_04520, NAF01_07770, NAF01_12625, NAF01_16005.
* Glyoxylate + L-Glutamate <=> 2-Oxoglutarate + Glycine. Glycine + 2-Oxoglutarate <=> Glyoxylate + L-Glutamate (R00372, EC 2.6.1.-). Catalysed by 2-aminoadipate transaminase: NAF01_03510, NAF01_10055.
* Glyoxylate <=> Glycine. L-Alanine + Glyoxylate <=> Pyruvate + Glycine (R00369, EC 2.6.1.-). Catalysed by 2-aminoadipate transaminase: NAF01_03510, NAF01_10055.
* Uridine <=> alpha-D-Ribose 1-phosphate. Uridine + Orthophosphate <=> Uracil + alpha-D-Ribose 1-phosphate (R01876, EC 2.4.2.2). Catalysed by pyrimidine-nucleoside phosphorylase: NAF01_17935.
* D-Ribulose 1-phosphate <=> Glycerone phosphate. D-Ribulose 1-phosphate <=> Glycerone phosphate + Glycolaldehyde (R12696, EC 4.1.2.17). Catalysed by L-fuculose-phosphate aldolase: NAF01_04810.
* 4-Hydroxy-3-polyprenylbenzoate <=> 2-Polyprenylphenol. 2-Polyprenylphenol + CO2 <=> 4-Hydroxy-3-polyprenylbenzoate (R04985, EC 4.1.1.98). Catalysed by flavin prenyltransferase: NAF01_11070.
* 2-Methoxy-6-all-trans-polyprenyl-1,4-benzoquinol <=> 5-Methoxy-2-methyl-3-(all-trans-polyprenyl)benzene-1,4-diol. S-Adenosyl-L-methionine + 2-Methoxy-6-all-trans-polyprenyl-1,4-benzoquinol <=> S-Adenosyl-L-homocysteine + 5-Methoxy-2-methyl-3-(all-trans-polyprenyl)benzene-1,4-diol (R09737, EC 2.1.1.201). Catalysed by demethylmenaquinone methyltransferase / 2-methoxy-6-polyprenyl-1,4-benzoquinol methylase: menG.
* D-Xylulose <=> D-Xylulose 5-phosphate. ATP + D-Xylulose <=> ADP + D-Xylulose 5-phosphate (R01639, EC 2.7.1.17). Catalysed by xylulokinase: xylB (NAF01_13365).
* Oxaloacetate <=> L-Aspartate. L-Aspartate + 2-Oxoglutarate <=> Oxaloacetate + L-Glutamate (R00355, EC 2.6.1.1). Catalysed by aspartate aminotransferase: NAF01_17400.
* N-Acetyl-L-citrulline <=> L-Citrulline. N-Acetyl-L-citrulline + H2O <=> Acetate + L-Citrulline (R09107, EC 3.5.1.16). Catalysed by acetylornithine deacetylase: NAF01_16820.
* Anthraniloyl-CoA <=> 2-Methylquinolin-4-ol. Anthraniloyl-CoA + 2 Malonyl-CoA <=> 2-Methylquinolin-4-ol + 3 CO2 + 3 CoA (R12049, EC 2.3.1.-). Catalysed by acyl carrier protein: NAF01_09010.
* Indoleglycerol phosphate <=> Indole. Indoleglycerol phosphate <=> Indole + D-Glyceraldehyde 3-phosphate (R02340, EC 4.2.1.20). Catalysed by tryptophan synthase alpha chain: trpA; tryptophan synthase beta chain: trpB.
